A KEGG organism pathway
Organism: Oerskovia sp. KBS0722 (Prokaryotes > Bacteria > Actinomycetota > Oerskovia)
Projected from a reference pathway through KEGG orthologs, so not all of it need apply to this organism.

[Reaction sequence 1]
Step 1: D-Fructose 6-phosphate => D-Glucosamine 6-phosphate. L-Glutamine + D-Fructose 6-phosphate <=> L-Glutamate + D-Glucosamine 6-phosphate (R00768, EC 2.6.1.16). Catalysed by glutamine---fructose-6-phosphate transaminase (isomerizing): glmS (FFI11_008795).
Step 2: D-Glucosamine 6-phosphate => alpha-D-Glucosamine 1-phosphate. alpha-D-Glucosamine 1-phosphate <=> D-Glucosamine 6-phosphate (R02060, EC 5.4.2.10). Catalysed by phosphoglucosamine mutase: FFI11_008775.
Step 3: alpha-D-Glucosamine 1-phosphate => N-Acetyl-alpha-D-glucosamine 1-phosphate. Acetyl-CoA + alpha-D-Glucosamine 1-phosphate <=> CoA + N-Acetyl-alpha-D-glucosamine 1-phosphate (R05332, EC 2.3.1.157). Catalysed by bifunctional UDP-N-acetylglucosamine pyrophosphorylase / glucosamine-1-phosphate N-acetyltransferase: glmU (FFI11_018960).
Step 4: N-Acetyl-alpha-D-glucosamine 1-phosphate => UDP-N-acetyl-alpha-D-glucosamine. UTP + N-Acetyl-alpha-D-glucosamine 1-phosphate <=> Diphosphate + UDP-N-acetyl-alpha-D-glucosamine (R00416, EC 2.7.7.23). Catalysed by bifunctional UDP-N-acetylglucosamine pyrophosphorylase / glucosamine-1-phosphate N-acetyltransferase: glmU.
Step 5: UDP-N-acetyl-alpha-D-glucosamine => UDP-N-acetyl-3-(1-carboxyvinyl)-D-glucosamine. Phosphoenolpyruvate + UDP-N-acetyl-alpha-D-glucosamine <=> UDP-N-acetyl-3-(1-carboxyvinyl)-D-glucosamine + Orthophosphate (R00660, EC 2.5.1.7). Catalysed by UDP-N-acetylglucosamine 1-carboxyvinyltransferase: FFI11_008895, murA (FFI11_010070).
Step 6: UDP-N-acetyl-3-(1-carboxyvinyl)-D-glucosamine => UDP-N-acetylmuramate. UDP-N-acetylmuramate + NAD+ <=> UDP-N-acetyl-3-(1-carboxyvinyl)-D-glucosamine + NADH + H+ (R03191, EC 1.3.1.98). Catalysed by UDP-N-acetylmuramate dehydrogenase: FFI11_008420. Alternatively: UDP-N-acetylmuramate + NADP+ <=> UDP-N-acetyl-3-(1-carboxyvinyl)-D-glucosamine + NADPH + H+ (R03192, EC 1.3.1.98). Catalysed by UDP-N-acetylmuramate dehydrogenase: FFI11_008420.

[Reaction sequence 2]
Step 1: alpha-D-Glucose => alpha-D-Glucose 6-phosphate. ATP + alpha-D-Glucose <=> ADP + alpha-D-Glucose 6-phosphate (R01786, EC 2.7.1.2). Catalysed by glucokinase: FFI11_009400, FFI11_013335, FFI11_014685, FFI11_015845, FFI11_016250. Alternatively: Polyphosphate + alpha-D-Glucose <=> Polyphosphate + alpha-D-Glucose 6-phosphate (R02189, EC 2.7.1.63). Catalysed by polyphosphate glucokinase: FFI11_008740, FFI11_015265.
Step 2: alpha-D-Glucose 6-phosphate => D-Glucose 1-phosphate. D-Glucose 1-phosphate <=> alpha-D-Glucose 6-phosphate (R00959, EC 5.4.2.2). Catalysed by phosphoglucomutase: FFI11_005260.
Step 3: D-Glucose 1-phosphate => UDP-glucose. UTP + D-Glucose 1-phosphate <=> Diphosphate + UDP-glucose (R00289, EC 2.7.7.9). Catalysed by UTP--glucose-1-phosphate uridylyltransferase: FFI11_013495.

[Reaction sequence 3]
Step 1: D-Glucose 1-phosphate => dTDP-glucose. dTTP + D-Glucose 1-phosphate <=> Diphosphate + dTDP-glucose (R02328, EC 2.7.7.24). Catalysed by glucose-1-phosphate thymidylyltransferase: rfbA (FFI11_018050).
Step 2: dTDP-glucose => dTDP-4-oxo-6-deoxy-D-glucose. dTDP-glucose <=> dTDP-4-oxo-6-deoxy-D-glucose + H2O (R06513, EC 4.2.1.46). Catalysed by dTDP-glucose 4,6-dehydratase: rfbB (FFI11_018065).
Step 3: dTDP-4-oxo-6-deoxy-D-glucose <=> dTDP-4-dehydro-beta-L-rhamnose (R06514, EC 5.1.3.13). Catalysed by dTDP-4-dehydrorhamnose 3,5-epimerase: FFI11_018060.
Step 4: dTDP-4-dehydro-beta-L-rhamnose => dTDP-L-rhamnose. dTDP-L-rhamnose + NADP+ <=> dTDP-4-dehydro-beta-L-rhamnose + NADPH + H+ (R02777, EC 1.1.1.133). Catalysed by dTDP-4-dehydrorhamnose reductase: rfbD (FFI11_018055).

[Reaction sequence 4]
Step 1: D-Fructose 6-phosphate <=> D-Mannose 6-phosphate. D-Mannose 6-phosphate <=> D-Fructose 6-phosphate (R00772, EC 5.3.1.8). Catalysed by mannose-6-phosphate isomerase: manA (FFI11_000020).
Step 2: D-Mannose 6-phosphate <=> D-Mannose 1-phosphate (R01818, EC 5.4.2.8). Catalysed by phosphomannomutase: FFI11_016525, FFI11_018015.
Step 3: D-Mannose 1-phosphate => GDP-mannose. GTP + D-Mannose 1-phosphate <=> Diphosphate + GDP-mannose (R00885, EC 2.7.7.13). Catalysed by mannose-1-phosphate guanylyltransferase: FFI11_016605.

[Reaction sequence 5]
Step 1: UDP-N-acetyl-alpha-D-glucosamine <=> UDP-N-acetyl-D-mannosamine (R00420, EC 5.1.3.14). Catalysed by UDP-N-acetylglucosamine 2-epimerase (non-hydrolysing): FFI11_019325.
Step 2: UDP-N-acetyl-D-mannosamine => UDP-N-acetyl-D-mannosaminouronate. UDP-N-acetyl-D-mannosamine + 2 NAD+ + H2O <=> UDP-N-acetyl-D-mannosaminouronate + 2 NADH + 2 H+ (R03317, EC 1.1.1.336). Catalysed by UDP-N-acetyl-D-mannosaminuronic acid dehydrogenase: wecC (FFI11_000010).

[Reaction sequence 6]
Step 1: UDP-glucose <=> UDP-alpha-D-galactose (R00291, EC 5.1.3.2). Catalysed by UDP-glucose 4-epimerase: FFI11_000625, galE (FFI11_006285), FFI11_009595.
Step 2: UDP-alpha-D-galactose <=> UDP-alpha-D-galactofuranose (R00505, EC 5.4.99.9). Catalysed by UDP-galactopyranose mutase: glf (FFI11_018160).

[Further reactions]
  Sedoheptulose 7-phosphate <=> D-glycero-beta-D-manno-Heptose 7-phosphate (R05645, EC 5.3.1.28). Catalysed by D-sedoheptulose 7-phosphate isomerase: FFI11_013340.
  D-glycero-beta-D-manno-Heptose 7-phosphate => D-glycero-beta-D-manno-Heptose 1,7-bisphosphate. ATP + D-glycero-beta-D-manno-Heptose 7-phosphate <=> ADP + D-glycero-beta-D-manno-Heptose 1,7-bisphosphate (R05646, EC 2.7.1.167). Catalysed by D-glycero-beta-D-manno-heptose-7-phosphate kinase: FFI11_018075.
  Sedoheptulose 7-phosphate <=> D-glycero-alpha-D-manno-Heptose 7-phosphate (R09769, EC 5.3.1.28). Catalysed by D-sedoheptulose 7-phosphate isomerase: FFI11_013340.
  1,6-Anhydro-N-acetyl-beta-muramate => N-Acetylmuramic acid 6-phosphate. ATP + 1,6-Anhydro-N-acetyl-beta-muramate + H2O <=> ADP + N-Acetylmuramic acid 6-phosphate (R12755, EC 2.7.1.170). Catalysed by anhydro-N-acetylmuramic acid kinase: FFI11_017030.
  alpha-D-Galactose 1-phosphate => UDP-alpha-D-galactose. UDP-glucose + alpha-D-Galactose 1-phosphate <=> D-Glucose 1-phosphate + UDP-alpha-D-galactose (R00955, EC 2.7.7.12). Catalysed by UDPglucose--hexose-1-phosphate uridylyltransferase: galK (FFI11_009320).
  D-Glucose 1-phosphate => ADP-glucose. ATP + D-Glucose 1-phosphate <=> Diphosphate + ADP-glucose (R00948, EC 2.7.7.27). Catalysed by glucose-1-phosphate adenylyltransferase: FFI11_012245.
  dTDP-6-deoxy-beta-L-talose <=> dTDP-L-rhamnose (R10279, EC 5.1.3.25). Catalysed by dTDP-L-rhamnose 4-epimerase: FFI11_018095.
  alpha-D-Glucose 6-phosphate <=> D-Fructose 6-phosphate (R13199, EC 5.3.1.9). Catalysed by glucose-6-phosphate isomerase: FFI11_001595.
  UDP-L-arabinose <=> UDP-L-arabinofuranose (R09009, EC 5.4.99.9). Catalysed by UDP-galactopyranose mutase: glf.
  D-Fructose => D-Fructose 6-phosphate. ATP + D-Fructose <=> ADP + D-Fructose 6-phosphate (R00760, EC 2.7.1.4). Catalysed by fructokinase: FFI11_002860.

This pathway is Biosynthesis of nucleotide sugars - Oerskovia sp. KBS0722.
KEGG pathway oek01250
Class: Pathway map

[Modules complete in this genome]
  UDP-Glc biosynthesis, Glc => UDP-Glc (M00549)
  dTDP-L-Rha biosynthesis, Glc-1P => dTDP-L-Rha (M00793)
  UDP-GlcNAc biosynthesis, prokaryotes, Fru-6P => UDP-GlcNAc (M00909)
  UDP-MurNAc biosynthesis, Fru-6P => UDP-MurNAc (M00995)
  UDP-ManNAcA biosynthesis, UDP-GlcNAc => UDP-ManNAcA (M01014)
  UDP-Galf biosynthesis, UDP-Glc => UDP-Galf (M01004)
  GDP-Man biosynthesis, Fru-6P => GDP-Man (M01000)
